1703332.0 (lanl/friendlyNets): Vitamin B6 metabolism
Organism: Butyribacter intestini
4 reactions and 6 genes.
The model file names no subsystems; reactions are grouped by the subsystem or pathway that their identifiers have in BiGG, VMH, KEGG or MetaCyc, so a group may be only a fragment of its pathway.

- 4-(Phosphonooxy)-threonine + H2O => 4-Hydroxy-L-threonine + Phosphate in the cytosol. O-Phospho-4-hydroxy-L-threonine phospho-lyase (adding water) (EC 4.2.3.1), encoded by WP_055941886.1.
- L-Glutamine + Glyceraldehyde3-phosphate + D-Ribulose5-phosphate => 3 H2O + Phosphate + Pyridoxal phosphate + L-Glutamate + H+ in the cytosol. Pyridoxal 5-phosphate synthase, encoded by WP_022014754.1 or WP_022014755.1.
- Pyridoxal phosphate + H2O => Pyridoxal + Phosphate in the cytosol. pyridoxal-5'-phosphate phosphohydrolase (EC 3.1.3.74), encoded by WP_055944825.1 or WP_118499706.1.
- 2-Oxoglutarate + 4-(Phosphonooxy)-threonine <=> 2-Oxo-3-hydroxy-4-phosphobutanoate + L-Glutamate in the cytosol. O-Phospho-4-hydroxy-L-threonine:2-oxoglutarate aminotransferase (EC 2.6.1.52), encoded by WP_118745127.1.